A KEGG organism pathway
Organism: Erysipelothrix rhusiopathiae Fujisawa (Prokaryotes > Bacteria > other Bacillota > Erysipelothrix)
Derived from the reference map by orthology, which does not show that the pathway is active here.

Reactions:
- 2-Oxoglutarate => Succinyl-CoA. 2-Oxoglutarate + CoA + NAD+ <=> Succinyl-CoA + CO2 + NADH + H+ (R08549, EC 1.2.1.105). Catalysed by dihydrolipoyl dehydrogenase: pdhD.1 (ERH_0441), pdhD.2 (ERH_1407).
- 2-Oxoadipate => Glutaryl-CoA. 2-Oxoadipate + CoA + NAD+ <=> Glutaryl-CoA + CO2 + NADH + H+ (R01933, EC 1.2.1.-). Catalysed by dihydrolipoyl dehydrogenase: pdhD.1, pdhD.2.
- Pyruvate => Acetyl-CoA. Pyruvate + CoA + NAD+ <=> Acetyl-CoA + CO2 + NADH + H+ (R00209, EC 1.2.1.104). Catalysed by pyruvate dehydrogenase E1 component subunit alpha: pdhA.1 (ERH_0438), pdhA.2 (ERH_1410); pyruvate dehydrogenase E1 component subunit beta: pdhB.1 (ERH_0439), pdhB.2 (ERH_1409); dihydrolipoyl dehydrogenase: pdhD.1, pdhD.2; pyruvate dehydrogenase E2 component (dihydrolipoyllysine-residue acetyltransferase): pdhC.1 (ERH_0440), pdhC.2 (ERH_1408).
- 3-Methyl-2-oxobutanoic acid => 2-Methylpropanoyl-CoA. 3-Methyl-2-oxobutanoic acid + CoA + NAD+ <=> 2-Methylpropanoyl-CoA + CO2 + NADH + H+ (R01210, EC 1.2.1.25). Catalysed by dihydrolipoyl dehydrogenase: pdhD.1, pdhD.2.
- (S)-3-Methyl-2-oxopentanoic acid => (S)-2-Methylbutanoyl-CoA. (S)-3-Methyl-2-oxopentanoic acid + CoA + NAD+ <=> (S)-2-Methylbutanoyl-CoA + CO2 + NADH + H+ (R03171, EC 1.2.1.25). Catalysed by dihydrolipoyl dehydrogenase: pdhD.1, pdhD.2.
- 4-Methyl-2-oxopentanoate => 3-Methylbutanoyl-CoA. 4-Methyl-2-oxopentanoate + CoA + NAD+ <=> 3-Methylbutanoyl-CoA + CO2 + NADH + H+ (R01651, EC 1.2.1.25). Catalysed by dihydrolipoyl dehydrogenase: pdhD.1, pdhD.2.

Name of this pathway: 2-Oxocarboxylic acid metabolism - Erysipelothrix rhusiopathiae Fujisawa
KEGG pathway erh01210
Class: Pathway map

Modules complete in this genome:
- Pyruvate oxidation, pyruvate => acetyl-CoA (M00307)
